AGORA2 Staphylococcus aureus M1373: Citric acid cycle
Organism: Staphylococcus aureus M1373
21 reactions and 21 genes.

reaction | equation | compartment | EC | gene rule | PMID
aconitase (half-reaction A, Citrate hydro-lyase) | Citrate <-> cis-Aconitate + H2O | cytosol | 4.2.1.3 | U91_RS13010 and unknown gene | -
aconitase (half-reaction B, Isocitrate hydro-lyase) | cis-Aconitate + H2O <-> Isocitrate | cytosol | 4.2.1.3 | U91_RS13010 and unknown gene | -
isocitrate dehydrogenase NAD irreversible | Isocitrate + NAD+ -> 2-Oxoglutarate + CO2 + NADH | cytosol | - | - | -
2-oxoglutarate synthase (rev) | CO2 + Reduced ferredoxin + Succinyl-CoA <-> 2-Oxoglutarate + CoA + Oxidized ferredoxin + H+ | cytosol | 1.2.7.3 | U91_RS12700 or U91_RS12705 | -
2-oxoglutarate dehydrogenase | 2-Oxoglutarate + H+ + Thiamine diphosphate -> 3-Carboxy-1-hydroxypropyl-ThPP + CO2 | cytosol | 1.2.4.2 | 1158491.3.1842_12.peg or 1158491.3.1843_11.peg | -
3-Carboxy-1-hydroxypropyl-ThPP:lipoamide | 3-Carboxy-1-hydroxypropyl-ThPP + lipoamide <-> S-Succinyldihydrolipoamide + Thiamine diphosphate | cytosol | 1.2.4.2 | 1158491.3.1842_12.peg or 1158491.3.1843_11.peg | -
Isocitrate Dehydrogenase (NADP) | Isocitrate + NADP+ -> 2-Oxoglutarate + CO2 + NADPH | cytosol | 1.1.1.42 | 1158491.3.2170_7.peg | -
Oxaloacetate synthase, reversible | Citrate + CoA + H+ <-> Acetyl-CoA + H2O + Oxaloacetate | cytosol | 2.3.3.1, 2.3.3.3, 4.1.3.7 | 1158491.3.2171.peg | -
Malate Dehydrogenase | L-malate + NAD+ <-> H+ + NADH + Oxaloacetate | cytosol | 1.1.1.299, 1.1.1.37 | 1158491.3.724_38.peg | -
phosphoenolpyruvate carboxykinase | ATP + Oxaloacetate -> ADP + CO2 + Phosphoenolpyruvate | cytosol | 4.1.1.49 | 1158491.3.2262_20.peg | -
succinate dehyrdogenase | FADH2 + Ubiquinone-8 <-> FAD + Ubiquinol-8 | cytosol | 1.3.99.1 | (U91_RS11990 and U91_RS11995) or U91_RS11985 | -
fumarate reductase | Fumarate + Ubiquinol-8 -> Ubiquinone-8 + Succinate | cytosol | 1.3.99.1 | - | -
succinate dehydrogenase | FAD + Succinate <-> FADH2 + Fumarate | cytosol | 1.3.5.2 | U91_RS11985 and U91_RS11990 and U91_RS11995 | -
Fumarase | Fumarate + H2O <-> L-malate | cytosol | 4.2.1.2 | 1158491.3.2322_36.peg | -
(S)-Malate:FAD oxidoreductase, irreversible | FAD + L-malate -> FADH2 + Oxaloacetate | cytosol | - | U91_RS06040 or U91_RS04840 | -
Malate dehydrogenase (ubiquinone 8 as acceptor) | L-malate + Ubiquinone-8 -> Oxaloacetate + Ubiquinol-8 | cytosol | 1.1.5.4 | 1158491.3.154_40.peg | -
Malate dehydrogenase (menaquinone 8 as acceptor) | L-malate + Menaquinone 8 -> Menaquinol 8 + Oxaloacetate | cytosol | 1.1.5.4 | 1158491.3.154_40.peg | -
succinate dehydrogenase (irreversible) | Ubiquinone-8 + Succinate -> Fumarate + Ubiquinol-8 | cytosol | 1.3.5.2 | 1158491.3.1571_32.peg or 1158491.3.1572_27.peg or 1158491.3.1573_28.peg | -
succinate dehydrogenase (irreversible) (menaquinone8) | Menaquinone 8 + Succinate -> Fumarate + Menaquinol 8 | cytosol | - | 1158491.3.1571_32.peg or 1158491.3.1572_27.peg or 1158491.3.1573_28.peg | -
succinyl-CoA synthetase (ADP-forming) | ATP + CoA + Succinate <-> ADP + phosphate + Succinyl-CoA | cytosol | 6.2.1.5 | 1158491.3.1672_21.peg or 1158491.3.1673_20.peg | -
succinyl-CoA:enzyme N6-(dihydrolipoyl)lysine S-succinyltransferase, irreversible | dihydrolipoamide + Succinyl-CoA -> S-Succinyldihydrolipoamide + CoA | cytosol | - | 1158491.3.1842_12.peg or 1158491.3.1843_11.peg | -